# Biosynthesis of secondary metabolites - Nitrogeniibacter mangrovi (part 1 of 2)
KEGG pathway azq01110
Organism: Nitrogeniibacter mangrovi (Prokaryotes > Bacteria > Betaproteobacteria > Nitrogeniibacter)
Projected from a reference pathway through KEGG orthologs, so not all of it need apply to this organism.
Class: Pathway map

## Valine/isoleucine biosynthesis, pyruvate => valine / 2-oxobutanoate => isoleucine (module M00019, complete in this genome)
1. Pyruvate <=> (S)-2-Acetolactate. (S)-2-Acetolactate + CO2 <=> 2 Pyruvate (R00226, EC 2.2.1.6). Catalysed by acetolactate synthase I/II/III large subunit: G3580_01875, G3580_06380, ilvB (G3580_11450); acetolactate synthase I/III small subunit: ilvN (G3580_06375), ilvN (G3580_11445).
2. (S)-2-Acetolactate <=> 3-Hydroxy-3-methyl-2-oxobutanoic acid (R05071, EC 1.1.1.86). Catalysed by ketol-acid reductoisomerase: ilvC (G3580_06370).
3. 3-Hydroxy-3-methyl-2-oxobutanoic acid <=> (R)-2,3-Dihydroxy-3-methylbutanoate. (R)-2,3-Dihydroxy-3-methylbutanoate + NADP+ <=> 3-Hydroxy-3-methyl-2-oxobutanoic acid + NADPH + H+ (R04440, EC 1.1.1.86). Catalysed by ketol-acid reductoisomerase: ilvC.
- Alternative to steps 2-3: (S)-2-Acetolactate => (R)-2,3-Dihydroxy-3-methylbutanoate. (R)-2,3-Dihydroxy-3-methylbutanoate + NADP+ <=> (S)-2-Acetolactate + NADPH + H+ (R04439, EC 1.1.1.86). Catalysed by ketol-acid reductoisomerase: ilvC.
4. (R)-2,3-Dihydroxy-3-methylbutanoate <=> 3-Methyl-2-oxobutanoic acid. (R)-2,3-Dihydroxy-3-methylbutanoate <=> 3-Methyl-2-oxobutanoic acid + H2O (R04441, EC 4.2.1.9). Catalysed by dihydroxy-acid dehydratase: ilvD (G3580_03875).
5. 3-Methyl-2-oxobutanoic acid <=> L-Valine. L-Valine + 2-Oxoglutarate <=> 3-Methyl-2-oxobutanoic acid + L-Glutamate (R01214, EC 2.6.1.42). Catalysed by branched-chain amino acid aminotransferase: G3580_00205, G3580_12200.
6. New starting compound: 2-Oxobutanoate <=> (S)-2-Aceto-2-hydroxybutanoate. Pyruvate + 2-Oxobutanoate <=> (S)-2-Aceto-2-hydroxybutanoate + CO2 (R08648, EC 2.2.1.6). Catalysed by acetolactate synthase I/II/III large subunit: G3580_01875, G3580_06380, ilvB; acetolactate synthase I/III small subunit: ilvN.
7. (S)-2-Aceto-2-hydroxybutanoate <=> (R)-3-Hydroxy-3-methyl-2-oxopentanoate (R05069, EC 1.1.1.86). Catalysed by ketol-acid reductoisomerase: ilvC.
8. (R)-3-Hydroxy-3-methyl-2-oxopentanoate <=> (R)-2,3-Dihydroxy-3-methylpentanoate. (R)-2,3-Dihydroxy-3-methylpentanoate + NADP+ <=> (R)-3-Hydroxy-3-methyl-2-oxopentanoate + NADPH + H+ (R05068, EC 1.1.1.86). Catalysed by ketol-acid reductoisomerase: ilvC.
9. (R)-2,3-Dihydroxy-3-methylpentanoate <=> (S)-3-Methyl-2-oxopentanoic acid. (R)-2,3-Dihydroxy-3-methylpentanoate <=> (S)-3-Methyl-2-oxopentanoic acid + H2O (R05070, EC 4.2.1.9). Catalysed by dihydroxy-acid dehydratase: ilvD.
10. (S)-3-Methyl-2-oxopentanoic acid <=> L-Isoleucine. L-Isoleucine + 2-Oxoglutarate <=> (S)-3-Methyl-2-oxopentanoic acid + L-Glutamate (R02199, EC 2.6.1.42). Catalysed by branched-chain amino acid aminotransferase: G3580_00205, G3580_12200.

## Heme biosynthesis, plants and bacteria, glutamate => heme (module M00121, complete in this genome)
1. L-Glutamate <=> L-Glutamyl-tRNA(Glu). tRNA(Glu) + L-Glutamate + ATP <=> L-Glutamyl-tRNA(Glu) + Diphosphate + AMP (R05578, EC 6.1.1.17). Catalysed by glutamyl-tRNA synthetase: gltX (G3580_09425).
2. L-Glutamyl-tRNA(Glu) <=> (S)-4-Amino-5-oxopentanoate. L-Glutamyl-tRNA(Glu) + NADPH + H+ <=> (S)-4-Amino-5-oxopentanoate + tRNA(Glu) + NADP+ (R04109, EC 1.2.1.70). Catalysed by glutamyl-tRNA reductase: G3580_05385.
3. (S)-4-Amino-5-oxopentanoate <=> 5-Aminolevulinate. 5-Aminolevulinate <=> (S)-4-Amino-5-oxopentanoate (R02272, EC 5.4.3.8). Catalysed by glutamate-1-semialdehyde 2,1-aminomutase: hemL (G3580_04175), G3580_04545.
4. 5-Aminolevulinate <=> Porphobilinogen. 2 5-Aminolevulinate <=> Porphobilinogen + 2 H2O (R00036, EC 4.2.1.24). Catalysed by porphobilinogen synthase: hemB (G3580_13205).
5. Porphobilinogen <=> Hydroxymethylbilane. 4 Porphobilinogen + H2O <=> Hydroxymethylbilane + 4 Ammonia (R00084, EC 2.5.1.61). Catalysed by hydroxymethylbilane synthase: hemC (G3580_05465).
6. Hydroxymethylbilane <=> Uroporphyrinogen III. Hydroxymethylbilane <=> Uroporphyrinogen III + H2O (R03165, EC 4.2.1.75). Catalysed by uroporphyrinogen-III synthase: G3580_05470.
7. Uroporphyrinogen III <=> Coproporphyrinogen III. Uroporphyrinogen III <=> Coproporphyrinogen III + 4 CO2 (R03197, EC 4.1.1.37). Catalysed by uroporphyrinogen decarboxylase: G3580_19680.
8. Coproporphyrinogen III <=> Protoporphyrinogen IX. Coproporphyrinogen III + Oxygen <=> Protoporphyrinogen IX + 2 CO2 + 2 H2O (R03220, EC 1.3.3.3). Catalysed by coproporphyrinogen III oxidase: hemF (G3580_05485). Alternatively: Coproporphyrinogen III + 2 S-Adenosyl-L-methionine <=> Protoporphyrinogen IX + 2 CO2 + 2 L-Methionine + 2 5'-Deoxyadenosine (R06895, EC 1.3.98.3). Catalysed by oxygen-independent coproporphyrinogen III oxidase: hemN (G3580_05890).
9. Protoporphyrinogen IX => Protoporphyrin. Protoporphyrinogen IX + 3 Acceptor <=> Protoporphyrin + 3 Reduced acceptor (R12605, EC 1.3.99.-). Catalysed by protoporphyrinogen IX oxidase: G3580_04065.
10. Protoporphyrin <=> Heme. Protoporphyrin + Fe2+ <=> Heme + 2 H+ (R00310, EC 4.98.1.1). Catalysed by protoporphyrin/coproporphyrin ferrochelatase: G3580_11265.

## Histidine biosynthesis, PRPP => histidine (module M00026, complete in this genome)
1. 5-Phospho-alpha-D-ribose 1-diphosphate <=> 1-(5-Phospho-D-ribosyl)-ATP. 1-(5-Phospho-D-ribosyl)-ATP + Diphosphate <=> ATP + 5-Phospho-alpha-D-ribose 1-diphosphate (R01071, EC 2.4.2.17). Catalysed by ATP phosphoribosyltransferase: G3580_14800; ATP phosphoribosyltransferase regulatory subunit: G3580_13630.
2. 1-(5-Phospho-D-ribosyl)-ATP <=> Phosphoribosyl-AMP. 1-(5-Phospho-D-ribosyl)-ATP + H2O <=> Phosphoribosyl-AMP + Diphosphate (R04035, EC 3.6.1.31). Catalysed by phosphoribosyl-ATP pyrophosphohydrolase: G3580_14760.
3. Phosphoribosyl-AMP <=> 5-(5-Phospho-D-ribosylaminoformimino)-1-(5-phosphoribosyl)-imidazole-4-carboxamide. Phosphoribosyl-AMP + H2O <=> 5-(5-Phospho-D-ribosylaminoformimino)-1-(5-phosphoribosyl)-imidazole-4-carboxamide (R04037, EC 3.5.4.19). Catalysed by phosphoribosyl-AMP cyclohydrolase: hisI (G3580_14765).
4. 5-(5-Phospho-D-ribosylaminoformimino)-1-(5-phosphoribosyl)-imidazole-4-carboxamide <=> N-(5'-Phospho-D-1'-ribulosylformimino)-5-amino-1-(5''-phospho-D-ribosyl)-4-imidazolecarboxamide (R04640, EC 5.3.1.16). Catalysed by phosphoribosylformimino-5-aminoimidazole carboxamide ribotide isomerase: hisA (G3580_14775).
5. N-(5'-Phospho-D-1'-ribulosylformimino)-5-amino-1-(5''-phospho-D-ribosyl)-4-imidazolecarboxamide <=> D-erythro-1-(Imidazol-4-yl)glycerol 3-phosphate. N-(5'-Phospho-D-1'-ribulosylformimino)-5-amino-1-(5''-phospho-D-ribosyl)-4-imidazolecarboxamide + L-Glutamine <=> D-erythro-1-(Imidazol-4-yl)glycerol 3-phosphate + 1-(5'-Phosphoribosyl)-5-amino-4-imidazolecarboxamide + L-Glutamate (R04558, EC 4.3.2.10). Catalysed by imidazole glycerol-phosphate synthase subunit HisF: hisF (G3580_14770); imidazole glycerol-phosphate synthase subunit HisH: hisH (G3580_14780).
6. D-erythro-1-(Imidazol-4-yl)glycerol 3-phosphate <=> 3-(Imidazol-4-yl)-2-oxopropyl phosphate. D-erythro-1-(Imidazol-4-yl)glycerol 3-phosphate <=> 3-(Imidazol-4-yl)-2-oxopropyl phosphate + H2O (R03457, EC 4.2.1.19). Catalysed by imidazoleglycerol-phosphate dehydratase: hisB (G3580_14785).
7. 3-(Imidazol-4-yl)-2-oxopropyl phosphate <=> L-Histidinol phosphate. L-Histidinol phosphate + 2-Oxoglutarate <=> 3-(Imidazol-4-yl)-2-oxopropyl phosphate + L-Glutamate (R03243, EC 2.6.1.9). Catalysed by histidinol-phosphate aminotransferase: G3580_06840, G3580_14790.
8. L-Histidinol phosphate <=> L-Histidinol. Reaction R03013. No gene is listed for this step.
9. L-Histidinol <=> L-Histidinal. L-Histidinol + NAD+ <=> L-Histidinal + NADH + H+ (R03012, EC 1.1.1.23). Catalysed by histidinol dehydrogenase: hisD (G3580_14795).
10. L-Histidinal <=> L-Histidine. L-Histidinal + H2O + NAD+ <=> L-Histidine + NADH + H+ (R01163, EC 1.1.1.23). Catalysed by histidinol dehydrogenase: hisD.

## Shikimate pathway, phosphoenolpyruvate + erythrose-4P => chorismate (module M00022, complete in this genome)
1. Phosphoenolpyruvate + D-Erythrose 4-phosphate <=> 2-Dehydro-3-deoxy-D-arabino-heptonate 7-phosphate. Phosphoenolpyruvate + D-Erythrose 4-phosphate + H2O <=> 2-Dehydro-3-deoxy-D-arabino-heptonate 7-phosphate + Orthophosphate (R01826, EC 2.5.1.54). Catalysed by 3-deoxy-7-phosphoheptulonate synthase: aroG (G3580_06200), G3580_10195.
2. 2-Dehydro-3-deoxy-D-arabino-heptonate 7-phosphate <=> 3-Dehydroquinate. 2-Dehydro-3-deoxy-D-arabino-heptonate 7-phosphate <=> 3-Dehydroquinate + Orthophosphate (R03083, EC 4.2.3.4). Catalysed by 3-dehydroquinate synthase: aroB (G3580_03555).
3. 3-Dehydroquinate <=> 3-Dehydroshikimate. 3-Dehydroquinate <=> 3-Dehydroshikimate + H2O (R03084, EC 4.2.1.10). Catalysed by 3-dehydroquinate dehydratase II: aroQ (G3580_04785).
4. 3-Dehydroshikimate <=> Shikimate. Shikimate + NADP+ <=> 3-Dehydroshikimate + NADPH + H+ (R02413, EC 1.1.1.25). Catalysed by shikimate dehydrogenase: aroE (G3580_04200).
5. Shikimate <=> Shikimate 3-phosphate. ATP + Shikimate <=> ADP + Shikimate 3-phosphate (R02412, EC 2.7.1.71). Catalysed by shikimate kinase: G3580_03550.
6. Shikimate 3-phosphate <=> 5-O-(1-Carboxyvinyl)-3-phosphoshikimate. Phosphoenolpyruvate + Shikimate 3-phosphate <=> Orthophosphate + 5-O-(1-Carboxyvinyl)-3-phosphoshikimate (R03460, EC 2.5.1.19). Catalysed by 3-phosphoshikimate 1-carboxyvinyltransferase: G3580_06850.
7. 5-O-(1-Carboxyvinyl)-3-phosphoshikimate <=> Chorismate. 5-O-(1-Carboxyvinyl)-3-phosphoshikimate <=> Chorismate + Orthophosphate (R01714, EC 4.2.3.5). Catalysed by chorismate synthase: aroC (G3580_11440).

## Tryptophan biosynthesis, chorismate => tryptophan (module M00023, complete in this genome)
1. Chorismate <=> Anthranilate. Chorismate + Ammonia <=> Anthranilate + Pyruvate + H2O (R00985, EC 4.1.3.27). Catalysed by anthranilate synthase component I: G3580_05000; anthranilate synthase component II: G3580_05015. Alternatively: Chorismate + L-Glutamine <=> Anthranilate + Pyruvate + L-Glutamate (R00986, EC 4.1.3.27). Catalysed by anthranilate synthase component I: G3580_05000; anthranilate synthase component II: G3580_05015.
2. Anthranilate <=> N-(5-Phospho-D-ribosyl)anthranilate. N-(5-Phospho-D-ribosyl)anthranilate + Diphosphate <=> Anthranilate + 5-Phospho-alpha-D-ribose 1-diphosphate (R01073, EC 2.4.2.18). Catalysed by anthranilate phosphoribosyltransferase: trpD (G3580_05020).
3. N-(5-Phospho-D-ribosyl)anthranilate <=> 1-(2-Carboxyphenylamino)-1-deoxy-D-ribulose 5-phosphate (R03509, EC 5.3.1.24). Catalysed by phosphoribosylanthranilate isomerase: G3580_11385.
4. 1-(2-Carboxyphenylamino)-1-deoxy-D-ribulose 5-phosphate <=> Indoleglycerol phosphate. 1-(2-Carboxyphenylamino)-1-deoxy-D-ribulose 5-phosphate <=> Indoleglycerol phosphate + CO2 + H2O (R03508, EC 4.1.1.48). Catalysed by indole-3-glycerol phosphate synthase: trpC (G3580_05025).
5. Indoleglycerol phosphate <=> L-Tryptophan. L-Serine + Indoleglycerol phosphate <=> L-Tryptophan + D-Glyceraldehyde 3-phosphate + H2O (R02722, EC 4.2.1.20). Catalysed by tryptophan synthase alpha chain: G3580_11375; tryptophan synthase beta chain: trpB (G3580_11380), trpB (G3580_14165).

## Glyoxylate cycle (module M00012, complete in this genome)
1. Acetyl-CoA + Oxaloacetate <=> Citrate. Citrate + CoA <=> Acetyl-CoA + H2O + Oxaloacetate (R00351, EC 2.3.3.1). Catalysed by citrate synthase: G3580_01870, gltA (G3580_08810).
2. Citrate <=> cis-Aconitate. Citrate <=> cis-Aconitate + H2O (R01325, EC 4.2.1.3). Catalysed by aconitate hydratase: acnA (G3580_11520).
3. cis-Aconitate <=> Isocitrate. Isocitrate <=> cis-Aconitate + H2O (R01900, EC 4.2.1.3). Catalysed by aconitate hydratase: acnA.
4. Isocitrate <=> Glyoxylate. Isocitrate <=> Succinate + Glyoxylate (R00479, EC 4.1.3.1). Catalysed by isocitrate/methylisocitrate lyase: aceA (G3580_14035).
5. Acetyl-CoA + Glyoxylate <=> (S)-Malate. (S)-Malate + CoA <=> Acetyl-CoA + H2O + Glyoxylate (R00472, EC 2.3.3.9). Catalysed by malate synthase: G3580_17210.
6. (S)-Malate <=> Oxaloacetate. (S)-Malate + NAD+ <=> Oxaloacetate + NADH + H+ (R00342, EC 1.1.1.37). Catalysed by malate dehydrogenase: G3580_08775.

## Ornithine-ammonia cycle (module M00978, complete in this genome)
1. Ammonia <=> L-Glutamine. ATP + L-Glutamate + Ammonia <=> ADP + Orthophosphate + L-Glutamine (R00253, EC 6.3.1.2). Catalysed by glutamine synthetase: glnT (G3580_05310).
2. L-Glutamine <=> Carbamoyl phosphate. 2 ATP + L-Glutamine + HCO3- + H2O <=> 2 ADP + Orthophosphate + L-Glutamate + Carbamoyl phosphate (R00575, EC 6.3.5.5). Catalysed by carbamoyl-phosphate synthase large subunit: G3580_04575, carB (G3580_11215); carbamoyl-phosphate synthase small subunit: carA (G3580_11220).
3. Carbamoyl phosphate <=> L-Citrulline. Carbamoyl phosphate + L-Ornithine <=> Orthophosphate + L-Citrulline (R01398, EC 2.1.3.3). Catalysed by ornithine carbamoyltransferase: argF (G3580_11660).
4. L-Citrulline <=> N-(L-Arginino)succinate. ATP + L-Citrulline + L-Aspartate <=> AMP + Diphosphate + N-(L-Arginino)succinate (R01954, EC 6.3.4.5). Catalysed by argininosuccinate synthase: G3580_11655.
5. N-(L-Arginino)succinate <=> L-Arginine. N-(L-Arginino)succinate <=> Fumarate + L-Arginine (R01086, EC 4.3.2.1). Catalysed by argininosuccinate lyase: argH (G3580_05435).
6. L-Arginine <=> CO2 + Ammonia. L-Arginine + 2 H2O <=> L-Ornithine + CO2 + 2 Ammonia (R13308, EC 3.5.3.27). Catalysed by arginine dihydrolase: G3580_03080.

## Leucine biosynthesis, 2-oxoisovalerate => 2-oxoisocaproate (module M00432, complete in this genome)
1. 3-Methyl-2-oxobutanoic acid + Acetyl-CoA <=> alpha-Isopropylmalate. alpha-Isopropylmalate + CoA <=> Acetyl-CoA + 3-Methyl-2-oxobutanoic acid + H2O (R01213, EC 2.3.3.13). Catalysed by 2-isopropylmalate synthase: G3580_06355, leuA (G3580_17125).
2. alpha-Isopropylmalate <=> (2R,3S)-3-Isopropylmalate. alpha-Isopropylmalate <=> 2-Isopropylmaleate + H2O (R03968, EC 4.2.1.33). Catalysed by 3-isopropylmalate/(R)-2-methylmalate dehydratase large subunit: leuC (G3580_11420); 3-isopropylmalate/(R)-2-methylmalate dehydratase small subunit: leuD (G3580_11415). Then: (2R,3S)-3-Isopropylmalate <=> 2-Isopropylmaleate + H2O (R04001, EC 4.2.1.33). Catalysed by 3-isopropylmalate/(R)-2-methylmalate dehydratase large subunit: leuC; 3-isopropylmalate/(R)-2-methylmalate dehydratase small subunit: leuD.
3. (2R,3S)-3-Isopropylmalate => 4-Methyl-2-oxopentanoate. (2R,3S)-3-Isopropylmalate + NAD+ <=> (2S)-2-Isopropyl-3-oxosuccinate + NADH + H+ (R04426, EC 1.1.1.85). Catalysed by 3-isopropylmalate dehydrogenase: leuB (G3580_11410). Then: 4-Methyl-2-oxopentanoate + CO2 <=> (2S)-2-Isopropyl-3-oxosuccinate (R01652). Non-enzymatic.

## dTDP-L-Rha biosynthesis, Glc-1P => dTDP-L-Rha (module M00793, complete in this genome)
1. D-Glucose 1-phosphate <=> dTDP-glucose. dTTP + D-Glucose 1-phosphate <=> Diphosphate + dTDP-glucose (R02328, EC 2.7.7.24). Catalysed by glucose-1-phosphate thymidylyltransferase: rfbA (G3580_03480).
2. dTDP-glucose <=> dTDP-4-oxo-6-deoxy-D-glucose. dTDP-glucose <=> dTDP-4-oxo-6-deoxy-D-glucose + H2O (R06513, EC 4.2.1.46). Catalysed by dTDP-glucose 4,6-dehydratase: rfbB (G3580_03475).
3. dTDP-4-oxo-6-deoxy-D-glucose <=> dTDP-4-dehydro-beta-L-rhamnose (R06514, EC 5.1.3.13). Catalysed by dTDP-4-dehydrorhamnose 3,5-epimerase: rfbC (G3580_03485), G3580_06535.
4. dTDP-4-dehydro-beta-L-rhamnose <=> dTDP-L-rhamnose. dTDP-L-rhamnose + NADP+ <=> dTDP-4-dehydro-beta-L-rhamnose + NADPH + H+ (R02777, EC 1.1.1.133). Catalysed by dTDP-4-dehydrorhamnose reductase: rfbD (G3580_03490), G3580_04515, G3580_04690.

## Phenylalanine biosynthesis, chorismate => phenylpyruvate => phenylalanine (module M00024, complete in this genome)
1. Chorismate <=> Prephenate (R01715, EC 5.4.99.5). Catalysed by chorismate mutase / prephenate dehydratase: pheA (G3580_06835).
2. Prephenate <=> Phenylpyruvate. Prephenate <=> Phenylpyruvate + H2O + CO2 (R01373, EC 4.2.1.51). Catalysed by chorismate mutase / prephenate dehydratase: pheA.
3. Phenylpyruvate <=> L-Phenylalanine. L-Phenylalanine + 2-Oxoglutarate <=> Phenylpyruvate + L-Glutamate (R00694, EC 2.6.1.57, 2.6.1.9). Catalysed by histidinol-phosphate aminotransferase: G3580_06840, G3580_14790; aromatic-amino-acid transaminase: G3580_08875.

## Cysteine biosynthesis, serine => cysteine (module M00021, complete in this genome)
1. L-Serine <=> O-Acetyl-L-serine. L-Serine + Acetyl-CoA <=> O-Acetyl-L-serine + CoA (R00586, EC 2.3.1.30). Catalysed by serine O-acetyltransferase: cysE (G3580_10610), cysE (G3580_19135).
2. O-Acetyl-L-serine + Hydrogen sulfide <=> L-Cysteine. O-Acetyl-L-serine + Hydrogen sulfide <=> L-Cysteine + Acetate (R00897, EC 2.5.1.47). Catalysed by cysteine synthase: cysK (G3580_05095).

## Ubiquinone biosynthesis, prokaryotes, chorismate (+ polyprenyl-PP) => ubiquinol (module M00117, partly present)
1. Chorismate <=> 4-Hydroxybenzoate. 4-Hydroxybenzoate + Pyruvate <=> Chorismate (R01302, EC 4.1.3.40). Catalysed by chorismate lyase: G3580_03330; chorismate lyase / 3-hydroxybenzoate synthase: G3580_01750.
2. 4-Hydroxybenzoate + all-trans-Polyprenyl diphosphate <=> 4-Hydroxy-3-polyprenylbenzoate. all-trans-Polyprenyl diphosphate + 4-Hydroxybenzoate <=> 4-Hydroxy-3-polyprenylbenzoate + Diphosphate (R05000, EC 2.5.1.39). Catalysed by 4-hydroxybenzoate polyprenyltransferase: ubiA (G3580_03335).
3. 4-Hydroxy-3-polyprenylbenzoate <=> 2-Polyprenylphenol. 2-Polyprenylphenol + CO2 <=> 4-Hydroxy-3-polyprenylbenzoate (R04985, EC 4.1.1.98). Catalysed by 4-hydroxy-3-polyprenylbenzoate decarboxylase: ubiD (G3580_03345).
4. 2-Polyprenylphenol <=> 2-Polyprenyl-6-hydroxyphenol. 2-Polyprenylphenol + NADPH + H+ + Oxygen <=> 2-Polyprenyl-6-hydroxyphenol + NADP+ + H2O (R08768, EC 1.14.13.240). Catalysed by 2-polyprenylphenol 6-hydroxylase: G3580_15210.
5. 2-Polyprenyl-6-hydroxyphenol <=> 2-Polyprenyl-6-methoxyphenol. 2-Polyprenyl-6-hydroxyphenol + S-Adenosyl-L-methionine <=> 2-Polyprenyl-6-methoxyphenol + S-Adenosyl-L-homocysteine (R08769, EC 2.1.1.222). Catalysed by 2-polyprenyl-6-hydroxyphenyl methylase / 3-demethylubiquinone-9 3-methyltransferase: ubiG (G3580_06810).
6. 2-Polyprenyl-6-methoxyphenol <=> 2-Methoxy-6-all-trans-polyprenyl-1,4-benzoquinol. 2-Polyprenyl-6-methoxyphenol + Oxygen <=> 2-Methoxy-6-all-trans-polyprenyl-1,4-benzoquinol + H2O (R12658, EC 1.14.13.-). Catalysed by 2-octaprenyl-6-methoxyphenol hydroxylase: G3580_05515.
7. 2-Methoxy-6-all-trans-polyprenyl-1,4-benzoquinol <=> 5-Methoxy-2-methyl-3-(all-trans-polyprenyl)benzene-1,4-diol. S-Adenosyl-L-methionine + 2-Methoxy-6-all-trans-polyprenyl-1,4-benzoquinol <=> S-Adenosyl-L-homocysteine + 5-Methoxy-2-methyl-3-(all-trans-polyprenyl)benzene-1,4-diol (R09737, EC 2.1.1.201). Catalysed by demethylmenaquinone methyltransferase / 2-methoxy-6-polyprenyl-1,4-benzoquinol methylase: ubiE (G3580_01145).
8. 5-Methoxy-2-methyl-3-(all-trans-polyprenyl)benzene-1,4-diol <=> 3-Demethylubiquinol. 5-Methoxy-2-methyl-3-(all-trans-polyprenyl)benzene-1,4-diol + Reduced acceptor + Oxygen <=> 3-Demethylubiquinol + Acceptor + H2O (R12067, EC 1.14.99.60). Catalysed by 3-demethoxyubiquinol 3-hydroxylase: coq7 (G3580_14315).
9. 3-Demethylubiquinol <=> Ubiquinol. S-Adenosyl-L-methionine + 3-Demethylubiquinol <=> S-Adenosyl-L-homocysteine + Ubiquinol (R12657, EC 2.1.1.64). Catalysed by 2-polyprenyl-6-hydroxyphenyl methylase / 3-demethylubiquinone-9 3-methyltransferase: ubiG.

## Riboflavin biosynthesis, plants and bacteria, GTP => riboflavin/FMN/FAD (module M00125, partly present)
1. GTP <=> 2,5-Diamino-6-(5-phospho-D-ribosylamino)pyrimidin-4(3H)-one. GTP + 4 H2O <=> Formate + 2,5-Diamino-6-(5-phospho-D-ribosylamino)pyrimidin-4(3H)-one + 2 Orthophosphate (R00425, EC 3.5.4.25). Catalysed by GTP cyclohydrolase II: ribA (G3580_01675); 3,4-dihydroxy 2-butanone 4-phosphate synthase / GTP cyclohydrolase II: ribB (G3580_02080).
2. 2,5-Diamino-6-(5-phospho-D-ribosylamino)pyrimidin-4(3H)-one <=> 5-Amino-6-(5'-phosphoribosylamino)uracil. 2,5-Diamino-6-(5-phospho-D-ribosylamino)pyrimidin-4(3H)-one + H2O <=> 5-Amino-6-(5'-phosphoribosylamino)uracil + Ammonia (R03459, EC 3.5.4.26). Catalysed by diaminohydroxyphosphoribosylaminopyrimidine deaminase / 5-amino-6-(5-phosphoribosylamino)uracil reductase: ribD (G3580_13115).
3. 5-Amino-6-(5'-phosphoribosylamino)uracil <=> 5-Amino-6-(5'-phospho-D-ribitylamino)uracil. 5-Amino-6-(5'-phospho-D-ribitylamino)uracil + NADP+ <=> 5-Amino-6-(5'-phosphoribosylamino)uracil + NADPH + H+ (R03458, EC 1.1.1.193). Catalysed by diaminohydroxyphosphoribosylaminopyrimidine deaminase / 5-amino-6-(5-phosphoribosylamino)uracil reductase: ribD.
4. 5-Amino-6-(5'-phospho-D-ribitylamino)uracil <=> 5-Amino-6-(1-D-ribitylamino)uracil. Reaction R07280. No gene is listed for this step.
5. New starting compound: D-Ribulose 5-phosphate <=> L-3,4-Dihydroxybutan-2-one 4-phosphate. D-Ribulose 5-phosphate <=> L-3,4-Dihydroxybutan-2-one 4-phosphate + Formate (R07281, EC 4.1.99.12). Catalysed by 3,4-dihydroxy 2-butanone 4-phosphate synthase / GTP cyclohydrolase II: ribB.
6. 5-Amino-6-(1-D-ribitylamino)uracil + L-3,4-Dihydroxybutan-2-one 4-phosphate <=> 6,7-Dimethyl-8-(D-ribityl)lumazine. 5-Amino-6-(1-D-ribitylamino)uracil + L-3,4-Dihydroxybutan-2-one 4-phosphate <=> 6,7-Dimethyl-8-(D-ribityl)lumazine + 2 H2O + Orthophosphate (R04457, EC 2.5.1.78). Catalysed by 6,7-dimethyl-8-ribityllumazine synthase: G3580_02075.
7. 6,7-Dimethyl-8-(D-ribityl)lumazine <=> Riboflavin. 2 6,7-Dimethyl-8-(D-ribityl)lumazine <=> Riboflavin + 5-Amino-6-(1-D-ribitylamino)uracil (R00066, EC 2.5.1.9). Catalysed by riboflavin synthase: G3580_02085.
8. Riboflavin <=> FMN. ATP + Riboflavin <=> ADP + FMN (R00549, EC 2.7.1.26). Catalysed by riboflavin kinase / FMN adenylyltransferase: G3580_14205.
9. FMN <=> FAD. ATP + FMN <=> Diphosphate + FAD (R00161, EC 2.7.7.2). Catalysed by riboflavin kinase / FMN adenylyltransferase: G3580_14205.

## C5 isoprenoid biosynthesis, non-mevalonate pathway (module M00096, partly present)
1. D-Glyceraldehyde 3-phosphate + Pyruvate <=> 1-Deoxy-D-xylulose 5-phosphate. Pyruvate + D-Glyceraldehyde 3-phosphate <=> 1-Deoxy-D-xylulose 5-phosphate + CO2 (R05636, EC 2.2.1.7). Catalysed by 1-deoxy-D-xylulose-5-phosphate synthase: dxs (G3580_14245).
2. 1-Deoxy-D-xylulose 5-phosphate <=> 2-C-Methyl-D-erythritol 4-phosphate. 2-C-Methyl-D-erythritol 4-phosphate + NADP+ <=> 1-Deoxy-D-xylulose 5-phosphate + NADPH + H+ (R05688, EC 1.1.1.267). Catalysed by 1-deoxy-D-xylulose-5-phosphate reductoisomerase: G3580_10455.
3. 2-C-Methyl-D-erythritol 4-phosphate <=> 4-(Cytidine 5'-diphospho)-2-C-methyl-D-erythritol. 2-C-Methyl-D-erythritol 4-phosphate + CTP <=> 4-(Cytidine 5'-diphospho)-2-C-methyl-D-erythritol + Diphosphate (R05633, EC 2.7.7.60). Catalysed by 2-C-methyl-D-erythritol 4-phosphate cytidylyltransferase: G3580_09305.
4. 4-(Cytidine 5'-diphospho)-2-C-methyl-D-erythritol <=> 2-Phospho-4-(cytidine 5'-diphospho)-2-C-methyl-D-erythritol. 4-(Cytidine 5'-diphospho)-2-C-methyl-D-erythritol + ATP <=> 2-Phospho-4-(cytidine 5'-diphospho)-2-C-methyl-D-erythritol + ADP (R05634, EC 2.7.1.148). Catalysed by 4-diphosphocytidyl-2-C-methyl-D-erythritol kinase: ispE (G3580_15380).
5. 2-Phospho-4-(cytidine 5'-diphospho)-2-C-methyl-D-erythritol <=> 2-C-Methyl-D-erythritol 2,4-cyclodiphosphate. 2-Phospho-4-(cytidine 5'-diphospho)-2-C-methyl-D-erythritol <=> 2-C-Methyl-D-erythritol 2,4-cyclodiphosphate + CMP (R05637, EC 4.6.1.12). Catalysed by 2-C-methyl-D-erythritol 2,4-cyclodiphosphate synthase: G3580_09310.
6. 2-C-Methyl-D-erythritol 2,4-cyclodiphosphate <=> 1-Hydroxy-2-methyl-2-butenyl 4-diphosphate. 2-C-Methyl-D-erythritol 2,4-cyclodiphosphate + 2 Reduced ferredoxin <=> 1-Hydroxy-2-methyl-2-butenyl 4-diphosphate + H2O + 2 Oxidized ferredoxin (R08689, EC 1.17.7.1). Catalysed by (E)-4-hydroxy-3-methylbut-2-enyl-diphosphate synthase: ispG (G3580_13680). Alternatively: 1-Hydroxy-2-methyl-2-butenyl 4-diphosphate + H2O + Oxidized flavodoxin <=> 2-C-Methyl-D-erythritol 2,4-cyclodiphosphate + Reduced flavodoxin (R10859, EC 1.17.7.3). Catalysed by (E)-4-hydroxy-3-methylbut-2-enyl-diphosphate synthase: ispG.
7. 1-Hydroxy-2-methyl-2-butenyl 4-diphosphate <=> Isopentenyl diphosphate. 1-Hydroxy-2-methyl-2-butenyl 4-diphosphate + 2 Reduced ferredoxin + 2 H+ <=> Isopentenyl diphosphate + 2 Oxidized ferredoxin + H2O (R05884, EC 1.17.7.4). Catalysed by 4-hydroxy-3-methylbut-2-en-1-yl diphosphate reductase: ispH (G3580_14225).
8. Isopentenyl diphosphate <=> Dimethylallyl diphosphate. Reaction R01123. No gene is listed for this step.

## Ubiquinone biosynthesis, O2-independent, prokaryotes, chorismate (+ polyprenyl-PP) => ubiquinol (module M00989, partly present)
1. Chorismate <=> 4-Hydroxybenzoate. Reaction R01302 (G3580_03330, G3580_01750), as in step 1 of module M00117.
2. 4-Hydroxybenzoate + all-trans-Polyprenyl diphosphate <=> 4-Hydroxy-3-polyprenylbenzoate. Reaction R05000 (ubiA), as in step 2 of module M00117.
3. 4-Hydroxy-3-polyprenylbenzoate <=> 2-Polyprenylphenol. Reaction R04985 (ubiD), as in step 3 of module M00117.
4. 2-Polyprenylphenol <=> 2-Polyprenyl-6-hydroxyphenol. 2-Polyprenylphenol + Prephenate + Acceptor <=> 2-Polyprenyl-6-hydroxyphenol + Phenylpyruvate + CO2 + Reduced acceptor (R13439, EC 1.97.1.15). Catalysed by 2-(all-trans-polyprenyl)phenol 6-hydroxylase (prephenate) UbiU: G3580_02165; 2-(all-trans-polyprenyl)phenol 6-hydroxylase (prephenate) UbiV: G3580_02160.
5. 2-Polyprenyl-6-hydroxyphenol <=> 2-Polyprenyl-6-methoxyphenol. Reaction R08769 (ubiG), as in step 5 of module M00117.
6. 2-Polyprenyl-6-methoxyphenol <=> 2-Methoxy-6-all-trans-polyprenyl-1,4-benzoquinol. 2-Polyprenyl-6-methoxyphenol + Prephenate + Acceptor <=> 2-Methoxy-6-all-trans-polyprenyl-1,4-benzoquinol + Phenylpyruvate + CO2 + Reduced acceptor (R13440, EC 1.97.1.15). Catalysed by 2-(all-trans-polyprenyl)phenol 6-hydroxylase (prephenate) UbiU: G3580_02165; 2-(all-trans-polyprenyl)phenol 6-hydroxylase (prephenate) UbiV: G3580_02160.
7. 2-Methoxy-6-all-trans-polyprenyl-1,4-benzoquinol <=> 5-Methoxy-2-methyl-3-(all-trans-polyprenyl)benzene-1,4-diol. Reaction R09737 (ubiE), as in step 7 of module M00117.
8. 5-Methoxy-2-methyl-3-(all-trans-polyprenyl)benzene-1,4-diol <=> 3-Demethylubiquinol. 5-Methoxy-2-methyl-3-(all-trans-polyprenyl)benzene-1,4-diol + Prephenate + Acceptor <=> 3-Demethylubiquinol + Phenylpyruvate + CO2 + Reduced acceptor (R13441, EC 1.97.1.15). Catalysed by 2-(all-trans-polyprenyl)phenol 6-hydroxylase (prephenate) UbiU: G3580_02165; 2-(all-trans-polyprenyl)phenol 6-hydroxylase (prephenate) UbiV: G3580_02160.
9. 3-Demethylubiquinol <=> Ubiquinol. Reaction R12657 (ubiG), as in step 9 of module M00117.

## Lysine biosynthesis, DAP aminotransferase pathway, aspartate => lysine (module M00527, partly present)
1. L-Aspartate <=> 4-Phospho-L-aspartate. ATP + L-Aspartate <=> ADP + 4-Phospho-L-aspartate (R00480, EC 2.7.2.4). Catalysed by aspartate kinase: G3580_10790.
2. 4-Phospho-L-aspartate <=> L-Aspartate 4-semialdehyde. L-Aspartate 4-semialdehyde + Orthophosphate + NADP+ <=> 4-Phospho-L-aspartate + NADPH + H+ (R02291, EC 1.2.1.11). Catalysed by aspartate-semialdehyde dehydrogenase: asd (G3580_11405).
3. L-Aspartate 4-semialdehyde <=> (2S,4S)-4-Hydroxy-2,3,4,5-tetrahydrodipicolinate. L-Aspartate 4-semialdehyde + Pyruvate <=> (2S,4S)-4-Hydroxy-2,3,4,5-tetrahydrodipicolinate + H2O (R10147, EC 4.3.3.7). Catalysed by 4-hydroxy-tetrahydrodipicolinate synthase: G3580_10890.
4. (2S,4S)-4-Hydroxy-2,3,4,5-tetrahydrodipicolinate <=> 2,3,4,5-Tetrahydrodipicolinate. 2,3,4,5-Tetrahydrodipicolinate + NAD+ + H2O <=> (2S,4S)-4-Hydroxy-2,3,4,5-tetrahydrodipicolinate + NADH + H+ (R04198, EC 1.17.1.8). Catalysed by 4-hydroxy-tetrahydrodipicolinate reductase: dapB (G3580_11230). Alternatively: 2,3,4,5-Tetrahydrodipicolinate + NADP+ + H2O <=> (2S,4S)-4-Hydroxy-2,3,4,5-tetrahydrodipicolinate + NADPH + H+ (R04199, EC 1.17.1.8). Catalysed by 4-hydroxy-tetrahydrodipicolinate reductase: dapB.
5. 2,3,4,5-Tetrahydrodipicolinate <=> LL-2,6-Diaminoheptanedioate. Reaction R07613. No gene is listed for this step.
6. LL-2,6-Diaminoheptanedioate <=> meso-2,6-Diaminoheptanedioate (R02735, EC 5.1.1.7). Catalysed by diaminopimelate epimerase: dapF (G3580_02605).
7. meso-2,6-Diaminoheptanedioate <=> L-Lysine. meso-2,6-Diaminoheptanedioate <=> L-Lysine + CO2 (R00451, EC 4.1.1.20). Catalysed by diaminopimelate decarboxylase: lysA (G3580_03505), G3580_13350.

## Threonine biosynthesis, aspartate => homoserine => threonine (module M00018, partly present)
1. L-Aspartate <=> 4-Phospho-L-aspartate. Reaction R00480 (G3580_10790), as in step 1 of module M00527.
2. 4-Phospho-L-aspartate <=> L-Aspartate 4-semialdehyde. Reaction R02291 (asd), as in step 2 of module M00527.
3. L-Aspartate 4-semialdehyde <=> L-Homoserine. Reaction R01773 or R01775. No gene is listed for this step.
4. L-Homoserine <=> O-Phospho-L-homoserine. ATP + L-Homoserine <=> ADP + O-Phospho-L-homoserine (R01771, EC 2.7.1.39). Catalysed by phosphoserine / homoserine phosphotransferase: thrH (G3580_18395); homoserine kinase type II: G3580_02730.
5. O-Phospho-L-homoserine <=> L-Threonine. O-Phospho-L-homoserine + H2O <=> L-Threonine + Orthophosphate (R01466, EC 4.2.3.1). Catalysed by threonine synthase: G3580_10995.

## Pantothenate biosynthesis, valine/L-aspartate => pantothenate (module M00119, partly present)
1. L-Valine <=> 3-Methyl-2-oxobutanoic acid. Reaction R01214 (G3580_00205, G3580_12200), as in step 5 of module M00019.
2. 3-Methyl-2-oxobutanoic acid <=> 2-Dehydropantoate. 5,10-Methylenetetrahydrofolate + 3-Methyl-2-oxobutanoic acid + H2O <=> Tetrahydrofolate + 2-Dehydropantoate (R01226, EC 2.1.2.11). Catalysed by 3-methyl-2-oxobutanoate hydroxymethyltransferase: panB (G3580_12935).
3. 2-Dehydropantoate <=> (R)-Pantoate. Reaction R02472. No gene is listed for this step.
4. New starting compound: L-Aspartate <=> beta-Alanine. Reaction R00489. No gene is listed for this step.
5. (R)-Pantoate + beta-Alanine <=> Pantothenate. ATP + (R)-Pantoate + beta-Alanine <=> AMP + Diphosphate + Pantothenate (R02473, EC 6.3.2.1). Catalysed by pantoate--beta-alanine ligase: G3580_12940.

## C10-C20 isoprenoid biosynthesis, bacteria (module M00364, partly present)
1. Dimethylallyl diphosphate + Isopentenyl diphosphate <=> Geranyl diphosphate. Dimethylallyl diphosphate + Isopentenyl diphosphate <=> Diphosphate + Geranyl diphosphate (R01658, EC 2.5.1.1). Catalysed by farnesyl diphosphate synthase: G3580_14240.
2. Geranyl diphosphate + Isopentenyl diphosphate <=> trans,trans-Farnesyl diphosphate. Geranyl diphosphate + Isopentenyl diphosphate <=> Diphosphate + trans,trans-Farnesyl diphosphate (R02003, EC 2.5.1.10). Catalysed by farnesyl diphosphate synthase: G3580_14240.
3. trans,trans-Farnesyl diphosphate + Isopentenyl diphosphate <=> Geranylgeranyl diphosphate. Reaction R02061. No gene is listed for this step.

## Further reactions
- 3-Oxo-OPC8-CoA <=> OPC6-CoA. OPC6-CoA + Acetyl-CoA <=> CoA + 3-Oxo-OPC8-CoA (R07891, EC 2.3.1.16). Catalysed by acetyl-CoA acyltransferase: G3580_03235.
- 3-Oxo-OPC6-CoA <=> OPC4-CoA. OPC4-CoA + Acetyl-CoA <=> CoA + 3-Oxo-OPC6-CoA (R07895, EC 2.3.1.16). Catalysed by acetyl-CoA acyltransferase: G3580_03235.
- 3-Oxo-OPC4-CoA <=> (+)-7-Isojasmonic acid CoA. (+)-7-Isojasmonic acid CoA + Acetyl-CoA <=> CoA + 3-Oxo-OPC4-CoA (R07899, EC 2.3.1.16). Catalysed by acetyl-CoA acyltransferase: G3580_03235.
- Geranylgeranyl diphosphate <=> Prephytoene diphosphate. 2 Geranylgeranyl diphosphate <=> Diphosphate + Prephytoene diphosphate (R02065, EC 2.5.1.32). Catalysed by 15-cis-phytoene synthase: hpnD (G3580_09180).
- Prephytoene diphosphate <=> 15-cis-Phytoene. Prephytoene diphosphate <=> Diphosphate + 15-cis-Phytoene (R04218, EC 2.5.1.32). Catalysed by 15-cis-phytoene synthase: hpnD.
- Acetyl-CoA <=> Acetoacetyl-CoA. 2 Acetyl-CoA <=> CoA + Acetoacetyl-CoA (R00238, EC 2.3.1.16, 2.3.1.9). Catalysed by acetyl-CoA C-acetyltransferase: G3580_01355, G3580_02270, G3580_03205, G3580_11615; acetyl-CoA acyltransferase: G3580_03235.
- D-Ribulose 1,5-bisphosphate <=> 2-Phosphoglycolate + 3-Phospho-D-glycerate. D-Ribulose 1,5-bisphosphate + Oxygen <=> 3-Phospho-D-glycerate + 2-Phosphoglycolate (R03140, EC 4.1.1.39). Catalysed by ribulose-bisphosphate carboxylase large chain: G3580_06245; ribulose-bisphosphate carboxylase small chain: G3580_06240.
- 2-Phosphoglycolate <=> Glycolate. 2-Phosphoglycolate + H2O <=> Glycolate + Orthophosphate (R01334, EC 3.1.3.18). Catalysed by phosphoglycolate phosphatase: G3580_04995, G3580_08900.
- Glycolate + Oxygen <=> Glyoxylate + Hydrogen peroxide (R00475, EC 1.1.3.15). Catalysed by glycolate dehydrogenase FAD-linked subunit: G3580_14465; glycolate dehydrogenase FAD-binding subunit: glcE (G3580_14460); glycolate dehydrogenase iron-sulfur subunit: glcF (G3580_14455).
- Glycine <=> L-Serine. 5,10-Methylenetetrahydrofolate + Glycine + H2O <=> Tetrahydrofolate + L-Serine (R00945, EC 2.1.2.1). Catalysed by glycine hydroxymethyltransferase: G3580_13105.
- Hydroxypyruvate <=> D-Glycerate. D-Glycerate + NAD+ <=> Hydroxypyruvate + NADH + H+ (R01388, EC 1.1.1.29). Catalysed by glycerate dehydrogenase: G3580_15935.
- Glycine <=> Ammonia. Glycine + Tetrahydrofolate + NAD+ <=> 5,10-Methylenetetrahydrofolate + Ammonia + CO2 + NADH + H+ (R01221, EC 1.4.1.27). Catalysed by glycine cleavage system P protein (glycine dehydrogenase): gcvP (G3580_07970); dihydrolipoyl dehydrogenase: lpdA (G3580_04405), lpdA (G3580_08825), lpdA (G3580_13780); glycine cleavage system T protein (aminomethyltransferase): gcvT (G3580_07980); glycine cleavage system H protein: gcvH (G3580_07975).
- 1,4-Dihydroxy-2-naphthoate + all-trans-Polyprenyl diphosphate <=> Demethylmenaquinol. all-trans-Polyprenyl diphosphate + 1,4-Dihydroxy-2-naphthoate <=> Demethylmenaquinol + Diphosphate + CO2 (R10757, EC 2.5.1.74). Catalysed by 1,4-dihydroxy-2-naphthoate polyprenyltransferase: G3580_02690.
- Demethylmenaquinol <=> Menaquinol. Demethylmenaquinol + S-Adenosyl-L-methionine <=> Menaquinol + S-Adenosyl-L-homocysteine (R09736, EC 2.1.1.163). Catalysed by demethylmenaquinone methyltransferase / 2-methoxy-6-polyprenyl-1,4-benzoquinol methylase: ubiE.
- D-Fructose 6-phosphate <=> D-Mannose 6-phosphate. D-Mannose 6-phosphate <=> D-Fructose 6-phosphate (R00772, EC 5.3.1.8). Catalysed by mannose-1-phosphate guanylyltransferase / mannose-6-phosphate isomerase: G3580_10770.
- D-Mannose 6-phosphate <=> D-Mannose 1-phosphate (R01818, EC 5.4.2.8). Catalysed by phosphomannomutase / phosphoglucomutase: G3580_12220.
- D-Mannose 1-phosphate <=> GDP-mannose. GTP + D-Mannose 1-phosphate <=> Diphosphate + GDP-mannose (R00885, EC 2.7.7.13). Catalysed by mannose-1-phosphate guanylyltransferase: G3580_03470; mannose-1-phosphate guanylyltransferase / mannose-6-phosphate isomerase: G3580_10770.
- Uroporphyrinogen III <=> Precorrin 2. 2 S-Adenosyl-L-methionine + Uroporphyrinogen III <=> 2 S-Adenosyl-L-homocysteine + Precorrin 2 (R03194, EC 2.1.1.107). Catalysed by uroporphyrin-III C-methyltransferase: cobA (G3580_02950); uroporphyrin-III C-methyltransferase: G3580_05475.
- Anthraniloyl-CoA <=> 2-Methylquinolin-4-ol. Anthraniloyl-CoA + 2 Malonyl-CoA <=> 2-Methylquinolin-4-ol + 3 CO2 + 3 CoA (R12049, EC 2.3.1.-). Catalysed by acyl carrier protein: G3580_01835, G3580_01845, acpP (G3580_08950).
- Indoleglycerol phosphate <=> Indole. Indoleglycerol phosphate <=> Indole + D-Glyceraldehyde 3-phosphate (R02340, EC 4.2.1.20). Catalysed by tryptophan synthase alpha chain: G3580_11375; tryptophan synthase beta chain: trpB.
- L-Methionine <=> S-Adenosyl-L-methionine. Orthophosphate + Diphosphate + S-Adenosyl-L-methionine <=> ATP + L-Methionine + H2O (R00177, EC 2.5.1.6). Catalysed by S-adenosylmethionine synthetase: G3580_02585.
- Prephenate <=> L-Arogenate. Oxaloacetate + L-Arogenate <=> L-Aspartate + Prephenate (R01731, EC 2.6.1.57). Catalysed by aromatic-amino-acid transaminase: G3580_08875.
- Siroheme <=> 12,18-Didecarboxysiroheme. Siroheme <=> 12,18-Didecarboxysiroheme + 2 CO2 (R12000, EC 4.1.1.111). Catalysed by siroheme decarboxylase: G3580_16660, G3580_16665, G3580_16670.
- L-Arogenate <=> L-Phenylalanine. L-Arogenate <=> L-Phenylalanine + H2O + CO2 (R00691, EC 4.2.1.51). Catalysed by chorismate mutase / prephenate dehydratase: pheA.
- L-Glutamate + L-Cysteine => gamma-L-Glutamyl-L-cysteine. ATP + L-Glutamate + L-Cysteine <=> ADP + Orthophosphate + gamma-L-Glutamyl-L-cysteine (R00894, EC 6.3.2.2). Catalysed by glutamate---cysteine ligase: gshA (G3580_18455).
